Biosynthesis of cofactors - Flavobacteriaceae bacterium UJ101
KEGG pathway fbu01240
Organism: Flavobacteriaceae bacterium UJ101 (Prokaryotes > Bacteria > Bacteroidota > unclassified Flavobacteriaceae)
The steps and any description are KEGG's general ones. This genome's genes are matched to them by orthology.
Class: Pathway map

Heme biosynthesis, plants and bacteria, glutamate => heme (module M00121, complete in this genome)
(1) L-Glutamate => L-Glutamyl-tRNA(Glu). tRNA(Glu) + L-Glutamate + ATP <=> L-Glutamyl-tRNA(Glu) + Diphosphate + AMP (R05578, EC 6.1.1.17). Catalysed by glutamyl-tRNA synthetase: gltX (UJ101_01275).
(2) L-Glutamyl-tRNA(Glu) => (S)-4-Amino-5-oxopentanoate. L-Glutamyl-tRNA(Glu) + NADPH + H+ <=> (S)-4-Amino-5-oxopentanoate + tRNA(Glu) + NADP+ (R04109, EC 1.2.1.70). Catalysed by glutamyl-tRNA reductase: hemA (UJ101_00577).
(3) (S)-4-Amino-5-oxopentanoate => 5-Aminolevulinate. 5-Aminolevulinate <=> (S)-4-Amino-5-oxopentanoate (R02272, EC 5.4.3.8). Catalysed by glutamate-1-semialdehyde 2,1-aminomutase: hemL (UJ101_01866).
(4) 5-Aminolevulinate => Porphobilinogen. 2 5-Aminolevulinate <=> Porphobilinogen + 2 H2O (R00036, EC 4.2.1.24). Catalysed by porphobilinogen synthase: hemB|ALAD (UJ101_01988).
(5) Porphobilinogen => Hydroxymethylbilane. 4 Porphobilinogen + H2O <=> Hydroxymethylbilane + 4 Ammonia (R00084, EC 2.5.1.61). Catalysed by hydroxymethylbilane synthase: hemC|HMBS (UJ101_00576).
(6) Hydroxymethylbilane => Uroporphyrinogen III. Hydroxymethylbilane <=> Uroporphyrinogen III + H2O (R03165, EC 4.2.1.75). Catalysed by uroporphyrinogen-III synthase: hemD|UROS (UJ101_01606), UJ101_01671.
(7) Uroporphyrinogen III => Coproporphyrinogen III. Uroporphyrinogen III <=> Coproporphyrinogen III + 4 CO2 (R03197, EC 4.1.1.37). Catalysed by uroporphyrinogen decarboxylase: hemE|UROD (UJ101_01605).
(8) Coproporphyrinogen III => Protoporphyrinogen IX. Coproporphyrinogen III + Oxygen <=> Protoporphyrinogen IX + 2 CO2 + 2 H2O (R03220, EC 1.3.3.3). Catalysed by coproporphyrinogen III oxidase: CPOX|hemF (UJ101_02716). Alternatively: Coproporphyrinogen III + 2 S-Adenosyl-L-methionine <=> Protoporphyrinogen IX + 2 CO2 + 2 L-Methionine + 2 5'-Deoxyadenosine (R06895, EC 1.3.98.3). Catalysed by oxygen-independent coproporphyrinogen III oxidase: hemN|hemZ (UJ101_00799).
(9) Protoporphyrinogen IX => Protoporphyrin. Protoporphyrinogen IX + 3 Acceptor <=> Protoporphyrin + 3 Reduced acceptor (R12605, EC 1.3.99.-). Catalysed by protoporphyrinogen IX oxidase: UJ101_00738.
(10) Protoporphyrin => Heme. Protoporphyrin + Fe2+ <=> Heme + 2 H+ (R00310, EC 4.98.1.1). Catalysed by protoporphyrin/coproporphyrin ferrochelatase: hemH|FECH (UJ101_01601).

Pyrimidine ribonucleotide biosynthesis, UMP => UDP/UTP,CDP/CTP (module M00052, complete in this genome)
(1) UMP <=> UDP. ATP + UMP <=> ADP + UDP (R00158, EC 2.7.4.22). Catalysed by uridylate kinase: pyrH (UJ101_01168).
(2) UDP <=> UTP. ATP + UDP <=> ADP + UTP (R00156, EC 2.7.4.6). Catalysed by nucleoside-diphosphate kinase: ndk|NME (UJ101_02725).
(3) UTP => CTP. ATP + UTP + Ammonia <=> ADP + Orthophosphate + CTP (R00571, EC 6.3.4.2). Catalysed by CTP synthase: pyrG|CTPS (UJ101_02354). Alternatively: ATP + UTP + L-Glutamine + H2O <=> ADP + Orthophosphate + CTP + L-Glutamate (R00573, EC 6.3.4.2). Catalysed by CTP synthase: pyrG|CTPS.
(4) CTP <=> CDP. ATP + CDP <=> ADP + CTP (R00570, EC 2.7.4.6). Catalysed by nucleoside-diphosphate kinase: ndk|NME.

NAD biosynthesis, aspartate => quinolinate => NAD (module M00115, complete in this genome)
(1) L-Aspartate => Iminoaspartate. L-Aspartate + Oxygen <=> Iminoaspartate + Hydrogen peroxide (R00481, EC 1.4.3.16). Catalysed by L-aspartate oxidase: nadB (UJ101_01396).
(2) Iminoaspartate => Quinolinate. Quinolinate + 2 H2O + Orthophosphate <=> Iminoaspartate + Glycerone phosphate (R04292, EC 2.5.1.72). Catalysed by quinolinate synthase: nadA (UJ101_01439).
(3) Quinolinate => Nicotinate D-ribonucleotide. Nicotinate D-ribonucleotide + Diphosphate + CO2 <=> Quinolinate + 5-Phospho-alpha-D-ribose 1-diphosphate (R03348, EC 2.4.2.19). Catalysed by nicotinate-nucleotide pyrophosphorylase (carboxylating): nadC|QPRT (UJ101_01317).
(4) Nicotinate D-ribonucleotide => Deamino-NAD+. ATP + Nicotinate D-ribonucleotide <=> Diphosphate + Deamino-NAD+ (R03005, EC 2.7.7.18). Catalysed by nicotinate-nucleotide adenylyltransferase: nadD (UJ101_01097).
(5) Deamino-NAD+ => NAD+. ATP + Deamino-NAD+ + Ammonia <=> AMP + Diphosphate + NAD+ (R00189, EC 6.3.1.5). Catalysed by NAD+ synthase: nadE (UJ101_01814).

Pantothenate biosynthesis, valine/L-aspartate => pantothenate (module M00119, complete in this genome)
(1) L-Valine <=> 3-Methyl-2-oxobutanoic acid. L-Valine + 2-Oxoglutarate <=> 3-Methyl-2-oxobutanoic acid + L-Glutamate (R01214, EC 2.6.1.42). Catalysed by branched-chain amino acid aminotransferase: ilvE (UJ101_00433), UJ101_02362.
(2) 3-Methyl-2-oxobutanoic acid => 2-Dehydropantoate. 5,10-Methylenetetrahydrofolate + 3-Methyl-2-oxobutanoic acid + H2O <=> Tetrahydrofolate + 2-Dehydropantoate (R01226, EC 2.1.2.11). Catalysed by 3-methyl-2-oxobutanoate hydroxymethyltransferase: panB (UJ101_02577).
(3) 2-Dehydropantoate => (R)-Pantoate. (R)-Pantoate + NADP+ <=> 2-Dehydropantoate + NADPH + H+ (R02472, EC 1.1.1.169). Catalysed by 2-dehydropantoate 2-reductase: panE|apbA (UJ101_01154).
(4) New starting compound: L-Aspartate => beta-Alanine. L-Aspartate <=> beta-Alanine + CO2 (R00489, EC 4.1.1.11). Catalysed by aspartate 1-decarboxylase: panD (UJ101_01616); tyrosine decarboxylase / aspartate 1-decarboxylase: mfnA|adc (UJ101_00805).
(5) (R)-Pantoate + beta-Alanine => Pantothenate. ATP + (R)-Pantoate + beta-Alanine <=> AMP + Diphosphate + Pantothenate (R02473, EC 6.3.2.1). Catalysed by pantoate--beta-alanine ligase: panC (UJ101_01615).

Coenzyme A biosynthesis, pantothenate => CoA (module M00120, complete in this genome)
(1) Pantothenate => D-4'-Phosphopantothenate. ATP + Pantothenate <=> ADP + D-4'-Phosphopantothenate (R03018, EC 2.7.1.33). Catalysed by type III pantothenate kinase: coaX (UJ101_00967).
(2) D-4'-Phosphopantothenate => (R)-4'-Phosphopantothenoyl-L-cysteine. CTP + D-4'-Phosphopantothenate + L-Cysteine <=> CMP + Diphosphate + (R)-4'-Phosphopantothenoyl-L-cysteine (R04231, EC 6.3.2.5). Catalysed by phosphopantothenoylcysteine decarboxylase / phosphopantothenate---cysteine ligase: coaBC|dfp (UJ101_00724).
(3) (R)-4'-Phosphopantothenoyl-L-cysteine => Pantetheine 4'-phosphate. (R)-4'-Phosphopantothenoyl-L-cysteine <=> Pantetheine 4'-phosphate + CO2 (R03269, EC 4.1.1.36). Catalysed by phosphopantothenoylcysteine decarboxylase / phosphopantothenate---cysteine ligase: coaBC|dfp.
(4) Pantetheine 4'-phosphate => Dephospho-CoA. ATP + Pantetheine 4'-phosphate <=> Diphosphate + Dephospho-CoA (R03035, EC 2.7.7.3). Catalysed by pantetheine-phosphate adenylyltransferase: coaD|kdtB (UJ101_00599).
(5) Dephospho-CoA => CoA. ATP + Dephospho-CoA <=> ADP + CoA (R00130, EC 2.7.1.24). Catalysed by dephospho-CoA kinase: UJ101_01025.

Biotin biosynthesis, pimeloyl-ACP/CoA => biotin (module M00123, complete in this genome)
(1) Pimeloyl-[acyl-carrier protein] => 8-Amino-7-oxononanoate. Pimeloyl-[acyl-carrier protein] + L-Alanine <=> 8-Amino-7-oxononanoate + Acyl-carrier protein + CO2 (R10124, EC 2.3.1.47). Catalysed by 8-amino-7-oxononanoate synthase: bioF (UJ101_00385).
(2) New starting compound: Pimeloyl-CoA => 8-Amino-7-oxononanoate. Pimeloyl-CoA + L-Alanine <=> 8-Amino-7-oxononanoate + CoA + CO2 (R03210, EC 2.3.1.47). Catalysed by 8-amino-7-oxononanoate synthase: bioF.
(3) 8-Amino-7-oxononanoate => 7,8-Diaminononanoate. S-Adenosyl-L-methionine + 8-Amino-7-oxononanoate <=> S-Adenosyl-4-methylthio-2-oxobutanoate + 7,8-Diaminononanoate (R03231, EC 2.6.1.62). Catalysed by adenosylmethionine---8-amino-7-oxononanoate aminotransferase: bioA (UJ101_01846).
(4) 7,8-Diaminononanoate => Dethiobiotin. ATP + 7,8-Diaminononanoate + CO2 <=> ADP + Orthophosphate + Dethiobiotin (R03182, EC 6.3.3.3). Catalysed by dethiobiotin synthetase: bioD (UJ101_00383).
(5) Dethiobiotin => Biotin. Dethiobiotin + Sulfur donor + 2 S-Adenosyl-L-methionine + 2 e- + 2 H+ <=> Biotin + 2 L-Methionine + 2 5'-Deoxyadenosine (R01078, EC 2.8.1.6). Catalysed by biotin synthase: bioB (UJ101_02072).

Adenine ribonucleotide biosynthesis, IMP => ADP,ATP (module M00049, complete in this genome)
(1) IMP => N6-(1,2-Dicarboxyethyl)-AMP. GTP + IMP + L-Aspartate <=> GDP + Orthophosphate + N6-(1,2-Dicarboxyethyl)-AMP (R01135, EC 6.3.4.4). Catalysed by adenylosuccinate synthase: purA|ADSS (UJ101_01926).
(2) N6-(1,2-Dicarboxyethyl)-AMP => AMP. N6-(1,2-Dicarboxyethyl)-AMP <=> Fumarate + AMP (R01083, EC 4.3.2.2). Catalysed by adenylosuccinate lyase: purB|ADSL (UJ101_00332).
(3) AMP => ADP. ATP + AMP <=> 2 ADP (R00127, EC 2.7.4.3). Catalysed by adenylate kinase: adk|AK (UJ101_00796).
(4) ADP => ATP. ATP + NDP <=> ADP + Nucleoside triphosphate (R00331, EC 2.7.4.6). Catalysed by nucleoside-diphosphate kinase: ndk|NME.

C1-unit interconversion, prokaryotes (module M00140, complete in this genome)
(1) Tetrahydrofolate => 5,10-Methylenetetrahydrofolate. 5,10-Methylenetetrahydrofolate + Glycine + H2O <=> Tetrahydrofolate + L-Serine (R00945, EC 2.1.2.1). Catalysed by glycine hydroxymethyltransferase: glyA|SHMT (UJ101_00397).
(2) 5,10-Methylenetetrahydrofolate <=> 5,10-Methenyltetrahydrofolate. 5,10-Methylenetetrahydrofolate + NADP+ <=> 5,10-Methenyltetrahydrofolate + NADPH (R01220, EC 1.5.1.5). Catalysed by methylenetetrahydrofolate dehydrogenase (NADP+) / methenyltetrahydrofolate cyclohydrolase: folD (UJ101_00787).
(3) 5,10-Methenyltetrahydrofolate <=> 10-Formyltetrahydrofolate. 5,10-Methenyltetrahydrofolate + H2O <=> 10-Formyltetrahydrofolate + H+ (R01655, EC 3.5.4.9). Catalysed by methylenetetrahydrofolate dehydrogenase (NADP+) / methenyltetrahydrofolate cyclohydrolase: folD.
(4) 10-Formyltetrahydrofolate => Tetrahydrofolate. Tetrahydrofolate + Formate + ATP <=> ADP + Orthophosphate + 10-Formyltetrahydrofolate (R00943, EC 6.3.4.3). Catalysed by formate--tetrahydrofolate ligase: fhs (UJ101_00167).

Lipoic acid biosynthesis, plants and bacteria, octanoyl-ACP => dihydrolipoyl-E2/H (module M00881, complete in this genome)
(1) Octanoyl-[acp] => [Lipoyl-carrier protein E2]-N6-octanoyl-L-lysine. Octanoyl-[acp] + Lipoyl-carrier protein E2 <=> [Lipoyl-carrier protein E2]-N6-octanoyl-L-lysine + Acyl-carrier protein (R12427, EC 2.3.1.181). Catalysed by lipoyl(octanoyl) transferase: lipB (UJ101_01953).
(2) [Lipoyl-carrier protein E2]-N6-octanoyl-L-lysine => Enzyme N6-(dihydrolipoyl)lysine. [Lipoyl-carrier protein E2]-N6-octanoyl-L-lysine + [Fe-S] cluster scaffold protein carrying a [4Fe-4S]2+ cluster + 2 S-Adenosyl-L-methionine + 2 Reduced [2Fe-2S] ferredoxin + 8 H+ <=> Enzyme N6-(dihydrolipoyl)lysine + [Fe-S] cluster scaffold protein + 2 Hydrogen sulfide + 4 Fe2+ + 2 L-Methionine + 2 5'-Deoxyadenosine + 2 Oxidized [2Fe-2S] ferredoxin (R12423, EC 2.8.1.8). Catalysed by lipoyl synthase: lipA (UJ101_02139).
(3) From the substrate of step 1: Octanoyl-[acp] => [Glycine cleavage system H]-N6-octanoyl-L-lysine. Octanoyl-[acp] + Glycine cleavage system H <=> [Glycine cleavage system H]-N6-octanoyl-L-lysine + Acyl-carrier protein (R12428, EC 2.3.1.181). Catalysed by lipoyl(octanoyl) transferase: lipB.
(4) [Glycine cleavage system H]-N6-octanoyl-L-lysine => Dihydrolipoylprotein. [Glycine cleavage system H]-N6-octanoyl-L-lysine + [Fe-S] cluster scaffold protein carrying a [4Fe-4S]2+ cluster + 2 S-Adenosyl-L-methionine + 2 Reduced [2Fe-2S] ferredoxin + 8 H+ <=> Dihydrolipoylprotein + [Fe-S] cluster scaffold protein + 2 Hydrogen sulfide + 4 Fe2+ + 2 L-Methionine + 2 5'-Deoxyadenosine + 2 Oxidized [2Fe-2S] ferredoxin (R12424, EC 2.8.1.8). Catalysed by lipoyl synthase: lipA.

Riboflavin biosynthesis, plants and bacteria, GTP => riboflavin/FMN/FAD (module M00125, partly present)
(1) GTP => 2,5-Diamino-6-(5-phospho-D-ribosylamino)pyrimidin-4(3H)-one. GTP + 4 H2O <=> Formate + 2,5-Diamino-6-(5-phospho-D-ribosylamino)pyrimidin-4(3H)-one + 2 Orthophosphate (R00425, EC 3.5.4.25). Catalysed by 3,4-dihydroxy 2-butanone 4-phosphate synthase / GTP cyclohydrolase II: ribBA (UJ101_02419).
(2) 2,5-Diamino-6-(5-phospho-D-ribosylamino)pyrimidin-4(3H)-one => 5-Amino-6-(5'-phosphoribosylamino)uracil. 2,5-Diamino-6-(5-phospho-D-ribosylamino)pyrimidin-4(3H)-one + H2O <=> 5-Amino-6-(5'-phosphoribosylamino)uracil + Ammonia (R03459, EC 3.5.4.26). Catalysed by diaminohydroxyphosphoribosylaminopyrimidine deaminase / 5-amino-6-(5-phosphoribosylamino)uracil reductase: ribD (UJ101_00257).
(3) 5-Amino-6-(5'-phosphoribosylamino)uracil => 5-Amino-6-(5'-phospho-D-ribitylamino)uracil. 5-Amino-6-(5'-phospho-D-ribitylamino)uracil + NADP+ <=> 5-Amino-6-(5'-phosphoribosylamino)uracil + NADPH + H+ (R03458, EC 1.1.1.193). Catalysed by diaminohydroxyphosphoribosylaminopyrimidine deaminase / 5-amino-6-(5-phosphoribosylamino)uracil reductase: ribD.
(4) 5-Amino-6-(5'-phospho-D-ribitylamino)uracil => 5-Amino-6-(1-D-ribitylamino)uracil. Reaction R07280. No gene is listed for this step.
(5) New starting compound: D-Ribulose 5-phosphate => L-3,4-Dihydroxybutan-2-one 4-phosphate. D-Ribulose 5-phosphate <=> L-3,4-Dihydroxybutan-2-one 4-phosphate + Formate (R07281, EC 4.1.99.12). Catalysed by 3,4-dihydroxy 2-butanone 4-phosphate synthase / GTP cyclohydrolase II: ribBA.
(6) 5-Amino-6-(1-D-ribitylamino)uracil + L-3,4-Dihydroxybutan-2-one 4-phosphate => 6,7-Dimethyl-8-(D-ribityl)lumazine. 5-Amino-6-(1-D-ribitylamino)uracil + L-3,4-Dihydroxybutan-2-one 4-phosphate <=> 6,7-Dimethyl-8-(D-ribityl)lumazine + 2 H2O + Orthophosphate (R04457, EC 2.5.1.78). Catalysed by 6,7-dimethyl-8-ribityllumazine synthase: ribH|RIB4 (UJ101_02325).
(7) 6,7-Dimethyl-8-(D-ribityl)lumazine => Riboflavin. 2 6,7-Dimethyl-8-(D-ribityl)lumazine <=> Riboflavin + 5-Amino-6-(1-D-ribitylamino)uracil (R00066, EC 2.5.1.9). Catalysed by riboflavin synthase: ribE|RIB5 (UJ101_01723).
(8) Riboflavin => FMN. ATP + Riboflavin <=> ADP + FMN (R00549, EC 2.7.1.26). Catalysed by riboflavin kinase / FMN adenylyltransferase: ribF (UJ101_00850).
(9) FMN => FAD. ATP + FMN <=> Diphosphate + FAD (R00161, EC 2.7.7.2). Catalysed by riboflavin kinase / FMN adenylyltransferase: ribF.

Menaquinone biosynthesis, chorismate (+ polyprenyl-PP) => menaquinol (module M00116, partly present)
(1) Chorismate <=> Isochorismate. Reaction R01717. No gene is listed for this step.
(2) Isochorismate => 2-Succinyl-5-enolpyruvyl-6-hydroxy-3-cyclohexene-1-carboxylate. Isochorismate + 2-Oxoglutarate <=> 2-Succinyl-5-enolpyruvyl-6-hydroxy-3-cyclohexene-1-carboxylate + CO2 (R08165, EC 2.2.1.9). Catalysed by 2-succinyl-5-enolpyruvyl-6-hydroxy-3-cyclohexene-1-carboxylate synthase: menD (UJ101_02476).
(3) 2-Succinyl-5-enolpyruvyl-6-hydroxy-3-cyclohexene-1-carboxylate => (1R,6R)-6-Hydroxy-2-succinylcyclohexa-2,4-diene-1-carboxylate. Reaction R08166. No gene is listed for this step.
(4) (1R,6R)-6-Hydroxy-2-succinylcyclohexa-2,4-diene-1-carboxylate => 2-Succinylbenzoate. 2-Succinylbenzoate + H2O <=> (1R,6R)-6-Hydroxy-2-succinylcyclohexa-2,4-diene-1-carboxylate (R04031, EC 4.2.1.113). Catalysed by o-succinylbenzoate synthase: menC (UJ101_02562).
(5) 2-Succinylbenzoate => 2-Succinylbenzoyl-CoA. ATP + 2-Succinylbenzoate + CoA <=> AMP + Diphosphate + 2-Succinylbenzoyl-CoA (R04030, EC 6.2.1.26). Catalysed by o-succinylbenzoate---CoA ligase: menE (UJ101_02560).
(6) 2-Succinylbenzoyl-CoA => 1,4-Dihydroxy-2-naphthoyl-CoA. 2-Succinylbenzoyl-CoA <=> 1,4-Dihydroxy-2-naphthoyl-CoA + H2O (R07263, EC 4.1.3.36). Catalysed by naphthoate synthase: UJ101_01875.
(7) 1,4-Dihydroxy-2-naphthoyl-CoA => 1,4-Dihydroxy-2-naphthoate. 1,4-Dihydroxy-2-naphthoyl-CoA + H2O <=> 1,4-Dihydroxy-2-naphthoate + CoA (R07262, EC 3.1.2.28). Catalysed by 1,4-dihydroxy-2-naphthoyl-CoA hydrolase: menI (UJ101_00653).
(8) 1,4-Dihydroxy-2-naphthoate + all-trans-Polyprenyl diphosphate => Demethylmenaquinol. all-trans-Polyprenyl diphosphate + 1,4-Dihydroxy-2-naphthoate <=> Demethylmenaquinol + Diphosphate + CO2 (R10757, EC 2.5.1.74). Catalysed by 1,4-dihydroxy-2-naphthoate polyprenyltransferase: menA (UJ101_02437).
(9) Demethylmenaquinol => Menaquinol. Demethylmenaquinol + S-Adenosyl-L-methionine <=> Menaquinol + S-Adenosyl-L-homocysteine (R09736, EC 2.1.1.163). Catalysed by demethylmenaquinone methyltransferase / 2-methoxy-6-polyprenyl-1,4-benzoquinol methylase: ubiE (UJ101_01854).

Siroheme biosynthesis, glutamyl-tRNA => siroheme (module M00846, partly present)
(1) L-Glutamyl-tRNA(Glu) => (S)-4-Amino-5-oxopentanoate. Reaction R04109 (hemA), as in step 2 of module M00121.
(2) (S)-4-Amino-5-oxopentanoate => 5-Aminolevulinate. Reaction R02272 (hemL), as in step 3 of module M00121.
(3) 5-Aminolevulinate => Porphobilinogen. Reaction R00036 (hemB|ALAD), as in step 4 of module M00121.
(4) Porphobilinogen => Hydroxymethylbilane. Reaction R00084 (hemC|HMBS), as in step 5 of module M00121.
(5) Hydroxymethylbilane => Uroporphyrinogen III. Reaction R03165 (hemD|UROS, UJ101_01671), as in step 6 of module M00121.
(6) Uroporphyrinogen III => Precorrin 2. 2 S-Adenosyl-L-methionine + Uroporphyrinogen III <=> 2 S-Adenosyl-L-homocysteine + Precorrin 2 (R03194, EC 2.1.1.107). Catalysed by uroporphyrin-III C-methyltransferase: cysG (UJ101_00249).
(7) Precorrin 2 => Sirohydrochlorin. Precorrin 2 + NAD+ <=> Sirohydrochlorin + NADH + H+ (R03947, EC 1.3.1.76). Catalysed by precorrin-2 dehydrogenase: MET8 (UJ101_00250).
(8) Sirohydrochlorin => Siroheme. Reaction R02864. No gene is listed for this step.

Tetrahydrofolate biosynthesis, mediated by ribA and trpF, GTP => THF (module M00840, partly present)
(1) GTP => 2,5-Diamino-6-(5-phospho-D-ribosylamino)pyrimidin-4(3H)-one. Reaction R00425 (ribBA), as in step 1 of module M00125.
(2) 2,5-Diamino-6-(5-phospho-D-ribosylamino)pyrimidin-4(3H)-one => Dihydroneopterin phosphate. Reaction R11072. No gene is listed for this step.
(3) Dihydroneopterin phosphate => 7,8-Dihydroneopterin. Reaction R04621. No gene is listed for this step.
(4) 7,8-Dihydroneopterin => 6-(Hydroxymethyl)-7,8-dihydropterin. 7,8-Dihydroneopterin <=> Glycolaldehyde + 6-(Hydroxymethyl)-7,8-dihydropterin (R03504, EC 4.1.2.25). Catalysed by 7,8-dihydroneopterin aldolase/epimerase/oxygenase: folB (UJ101_01034).
(5) 6-(Hydroxymethyl)-7,8-dihydropterin => 6-Hydroxymethyl-7,8-dihydropterin diphosphate. Reaction R03503. No gene is listed for this step.
(6) From the product of step 4: 6-(Hydroxymethyl)-7,8-dihydropterin => Dihydropteroate. 6-(Hydroxymethyl)-7,8-dihydropterin + 4-Aminobenzoate <=> Dihydropteroate + H2O (R03066, EC 2.5.1.15). Catalysed by dihydropteroate synthase: folP (UJ101_00719).
(7) From the product of step 5: 6-Hydroxymethyl-7,8-dihydropterin diphosphate => Dihydropteroate. 6-Hydroxymethyl-7,8-dihydropterin diphosphate + 4-Aminobenzoate <=> Diphosphate + Dihydropteroate (R03067, EC 2.5.1.15). Catalysed by dihydropteroate synthase: folP.
(8) Dihydropteroate => Dihydrofolate. ATP + Dihydropteroate + L-Glutamate <=> ADP + Orthophosphate + Dihydrofolate (R02237, EC 6.3.2.12, 6.3.2.17). Catalysed by dihydrofolate synthase / folylpolyglutamate synthase: folC (UJ101_01779).
(9) Dihydrofolate <=> Tetrahydrofolate. Tetrahydrofolate + NAD+ <=> Dihydrofolate + NADH + H+ (R00936, EC 1.5.1.3). Catalysed by dihydrofolate reductase: folA (UJ101_02534). Alternatively: Tetrahydrofolate + NADP+ <=> Dihydrofolate + NADPH + H+ (R00939, EC 1.5.1.3). Catalysed by dihydrofolate reductase: folA.

Thiamine biosynthesis, prokaryotes, AIR (+ DXP/tyrosine) => TMP/TPP (module M00127, partly present)
(1) Sulfur-carrier protein => Adenylyl-[sulfur-carrier protein]. Reaction R07459. No gene is listed for this step.
(2) Adenylyl-[sulfur-carrier protein] => Thiocarboxy-[sulfur-carrier protein]. Reaction R07461. No gene is listed for this step.
(3) New starting compound: L-Tyrosine => Iminoglycine. L-Tyrosine + S-Adenosyl-L-methionine + Reduced acceptor <=> Iminoglycine + 4-Cresol + 5'-Deoxyadenosine + L-Methionine + Acceptor (R10246, EC 4.1.99.19). Catalysed by 2-iminoacetate synthase: thiH (UJ101_02708).
(4) 1-Deoxy-D-xylulose 5-phosphate + Iminoglycine + Thiocarboxy-[sulfur-carrier protein] => 2-[(2R,5Z)-2-Carboxy-4-methylthiazol-5(2H)-ylidene]ethyl phosphate. 1-Deoxy-D-xylulose 5-phosphate + Iminoglycine + Thiocarboxy-[sulfur-carrier protein] <=> 2-[(2R,5Z)-2-Carboxy-4-methylthiazol-5(2H)-ylidene]ethyl phosphate + Sulfur-carrier protein + 2 H2O (R10247, EC 2.8.1.10). Catalysed by thiazole synthase: thiG (UJ101_02707).
(5) 2-[(2R,5Z)-2-Carboxy-4-methylthiazol-5(2H)-ylidene]ethyl phosphate => 2-(2-Carboxy-4-methylthiazol-5-yl)ethyl phosphate. Reaction R09977. No gene is listed for this step.
(6) New starting compound: Aminoimidazole ribotide => 4-Amino-2-methyl-5-(phosphooxymethyl)pyrimidine. Aminoimidazole ribotide + S-Adenosyl-L-methionine <=> 4-Amino-2-methyl-5-(phosphooxymethyl)pyrimidine + 5'-Deoxyadenosine + L-Methionine + Formate + CO (R03472, EC 4.1.99.17). Catalysed by phosphomethylpyrimidine synthase: thiC (UJ101_02703).
(7) 4-Amino-2-methyl-5-(phosphooxymethyl)pyrimidine => 4-Amino-5-hydroxymethyl-2-methylpyrimidine diphosphate. ATP + 4-Amino-2-methyl-5-(phosphooxymethyl)pyrimidine <=> ADP + 4-Amino-5-hydroxymethyl-2-methylpyrimidine diphosphate (R04509, EC 2.7.4.7). Catalysed by hydroxymethylpyrimidine/phosphomethylpyrimidine kinase: UJ101_02705.
(8) 4-Amino-5-hydroxymethyl-2-methylpyrimidine diphosphate + 2-(2-Carboxy-4-methylthiazol-5-yl)ethyl phosphate => Thiamin monophosphate. 4-Amino-5-hydroxymethyl-2-methylpyrimidine diphosphate + 2-(2-Carboxy-4-methylthiazol-5-yl)ethyl phosphate <=> Thiamin monophosphate + Diphosphate + CO2 (R10712, EC 2.5.1.3). Catalysed by thiamine-phosphate pyrophosphorylase: thiE (UJ101_02704), UJ101_02706.
(9) Thiamin monophosphate => Thiamin diphosphate. ATP + Thiamin monophosphate <=> ADP + Thiamin diphosphate (R00617, EC 2.7.4.16). Catalysed by thiamine-monophosphate kinase: thiL (UJ101_01006).

Pimeloyl-ACP biosynthesis, BioC-BioH pathway, malonyl-ACP => pimeloyl-ACP (module M00572, partly present)
(1) Malonyl-[acyl-carrier protein] => Malonyl-[acp] methyl ester. Reaction R09543. No gene is listed for this step.
(2) Malonyl-[acp] methyl ester => 3-Ketoglutaryl-[acp] methyl ester. Malonyl-[acp] methyl ester + Malonyl-[acyl-carrier protein] <=> 3-Ketoglutaryl-[acp] methyl ester + CO2 + Acyl-carrier protein (R10115, EC 2.3.1.179). Catalysed by 3-oxoacyl-[acyl-carrier-protein] synthase II: fabF (UJ101_01102).
(3) 3-Ketoglutaryl-[acp] methyl ester => 3-Hydroxyglutaryl-[acp] methyl ester. 3-Ketoglutaryl-[acp] methyl ester + NADPH + H+ <=> 3-Hydroxyglutaryl-[acp] methyl ester + NADP+ (R10116, EC 1.1.1.100). Catalysed by 3-oxoacyl-[acyl-carrier protein] reductase: fabG (UJ101_00190).
(4) 3-Hydroxyglutaryl-[acp] methyl ester => Enoylglutaryl-[acp] methyl ester. Reaction R10117. No gene is listed for this step.
(5) Enoylglutaryl-[acp] methyl ester => Glutaryl-[acp] methyl ester. Enoylglutaryl-[acp] methyl ester + NADPH + H+ <=> Glutaryl-[acp] methyl ester + NADP+ (R10118, EC 1.3.1.10). Catalysed by enoyl-[acyl-carrier protein] reductase I: fabI (UJ101_02004).
(6) Glutaryl-[acp] methyl ester => 3-Ketopimeloyl-[acp] methyl ester. Glutaryl-[acp] methyl ester + Malonyl-[acyl-carrier protein] <=> 3-Ketopimeloyl-[acp] methyl ester + CO2 + Acyl-carrier protein (R10119, EC 2.3.1.179). Catalysed by 3-oxoacyl-[acyl-carrier-protein] synthase II: fabF.
(7) 3-Ketopimeloyl-[acp] methyl ester => 3-Hydroxypimeloyl-[acp] methyl ester. 3-Ketopimeloyl-[acp] methyl ester + NADPH + H+ <=> 3-Hydroxypimeloyl-[acp] methyl ester + NADP+ (R10120, EC 1.1.1.100). Catalysed by 3-oxoacyl-[acyl-carrier protein] reductase: fabG.
(8) 3-Hydroxypimeloyl-[acp] methyl ester => Enoylpimeloyl-[acp] methyl ester. Reaction R10121. No gene is listed for this step.
(9) Enoylpimeloyl-[acp] methyl ester => Pimeloyl-[acyl-carrier protein] methyl ester. Enoylpimeloyl-[acp] methyl ester + NADPH + H+ <=> Pimeloyl-[acyl-carrier protein] methyl ester + NADP+ (R10122, EC 1.3.1.10). Catalysed by enoyl-[acyl-carrier protein] reductase I: fabI.
(10) Pimeloyl-[acyl-carrier protein] methyl ester => Pimeloyl-[acyl-carrier protein]. Reaction R09725. No gene is listed for this step.

Molybdenum cofactor biosynthesis, GTP => molybdenum cofactor (module M00880, partly present)
(1) GTP => (8S)-3',8-Cyclo-7,8-dihydroguanosine 5'-triphosphate. GTP + S-Adenosyl-L-methionine + Reduced acceptor <=> (8S)-3',8-Cyclo-7,8-dihydroguanosine 5'-triphosphate + 5'-Deoxyadenosine + L-Methionine + Acceptor (R09394, EC 4.1.99.22). Catalysed by GTP 3',8-cyclase: MOCS1|moaA (UJ101_02469).
(2) (8S)-3',8-Cyclo-7,8-dihydroguanosine 5'-triphosphate => Precursor Z. (8S)-3',8-Cyclo-7,8-dihydroguanosine 5'-triphosphate + H2O <=> Precursor Z + Diphosphate (R11372, EC 4.6.1.17). Catalysed by cyclic pyranopterin monophosphate synthase: moaC (UJ101_02468).
(3) Precursor Z => Molybdopterin. Precursor Z + 2 Thiocarboxy-[sulfur-carrier protein] <=> Molybdopterin + 2 Sulfur-carrier protein (R09395, EC 2.8.1.12). Catalysed by molybdopterin synthase catalytic subunit: MOCS2|moaE (UJ101_02467).
(4) Molybdopterin => Adenylated molybdopterin. Reaction R09726. No gene is listed for this step.
(5) Adenylated molybdopterin => Molybdoenzyme molybdenum cofactor. Adenylated molybdopterin + Molybdate <=> Molybdoenzyme molybdenum cofactor + AMP + H2O (R09735, EC 2.10.1.1). Catalysed by molybdopterin molybdotransferase: moeA (UJ101_02461).

Further reactions
- 2-Methoxy-6-all-trans-polyprenyl-1,4-benzoquinol => 5-Methoxy-2-methyl-3-(all-trans-polyprenyl)benzene-1,4-diol. S-Adenosyl-L-methionine + 2-Methoxy-6-all-trans-polyprenyl-1,4-benzoquinol <=> S-Adenosyl-L-homocysteine + 5-Methoxy-2-methyl-3-(all-trans-polyprenyl)benzene-1,4-diol (R09737, EC 2.1.1.201). Catalysed by demethylmenaquinone methyltransferase / 2-methoxy-6-polyprenyl-1,4-benzoquinol methylase: ubiE.
- Cob(II)yrinate a,c diamide => Adenosyl cobyrinate a,c diamide. 2 ATP + 2 Cob(II)yrinate a,c diamide + [Reduced NADPH---hemoprotein reductase] <=> 2 Triphosphate + 2 Adenosyl cobyrinate a,c diamide + [Oxidized NADPH---hemoprotein reductase] (R12184, EC 2.5.1.17). Catalysed by cob(I)alamin adenosyltransferase: MMAB|pduO (UJ101_00219).
- Coproporphyrin III => Fe-coproporphyrin III. Fe-coproporphyrin III + 2 H+ <=> Coproporphyrin III + Fe2+ (R11329, EC 4.99.1.9). Catalysed by protoporphyrin/coproporphyrin ferrochelatase: hemH|FECH.
- Glycine => Iminoglycine. Glycine + Oxygen <=> Iminoglycine + Hydrogen peroxide (R07463, EC 1.4.3.19). Catalysed by glycine oxidase: UJ101_00970.
- D-Fructose 6-phosphate => D-Mannose 6-phosphate. D-Mannose 6-phosphate <=> D-Fructose 6-phosphate (R00772, EC 5.3.1.8). Catalysed by mannose-6-phosphate isomerase: manA|MPI (UJ101_00550).
- UDP-glucose => UDP-glucuronate. UDP-glucose + H2O + 2 NAD+ <=> UDP-glucuronate + 2 NADH + 2 H+ (R00286, EC 1.1.1.22). Catalysed by UDPglucose 6-dehydrogenase: UGDH|ugd (UJ101_00145).
- 2-Oxo-3-hydroxy-4-phosphobutanoate <=> O-Phospho-4-hydroxy-L-threonine. O-Phospho-4-hydroxy-L-threonine + 2-Oxoglutarate <=> 2-Oxo-3-hydroxy-4-phosphobutanoate + L-Glutamate (R05085, EC 2.6.1.52). Catalysed by phosphoserine aminotransferase: serC|PSAT1 (UJ101_00703).
- 3-Amino-2-oxopropyl phosphate => Pyridoxine phosphate. 3-Amino-2-oxopropyl phosphate + 1-Deoxy-D-xylulose 5-phosphate <=> Pyridoxine phosphate + Orthophosphate + 2 H2O (R05838, EC 2.6.99.2). Catalysed by pyridoxine 5-phosphate synthase: pdxJ (UJ101_00934).
- Pyridoxine phosphate => Pyridoxal phosphate. Pyridoxine phosphate + Oxygen <=> Hydrogen peroxide + Pyridoxal phosphate (R00278, EC 1.4.3.5). Catalysed by pyridoxamine 5'-phosphate oxidase: pdxH|PNPO (UJ101_00435).
- Thiamine => Thiamin diphosphate. ATP + Thiamine <=> AMP + Thiamin diphosphate (R00619, EC 2.7.6.2). Catalysed by thiamine pyrophosphokinase: thiN|TPK1|THI80 (UJ101_00038).
- L-Glutamine => Carbamoyl phosphate. 2 ATP + L-Glutamine + HCO3- + H2O <=> 2 ADP + Orthophosphate + L-Glutamate + Carbamoyl phosphate (R00575, EC 6.3.5.5). Catalysed by carbamoyl-phosphate synthase large subunit: carB|CPA2 (UJ101_00290), UJ101_02625; carbamoyl-phosphate synthase small subunit: carA|CPA1 (UJ101_02626).
- (S)-Dihydroorotate => Orotate. (S)-Dihydroorotate + Fumarate <=> Orotate + Succinate (R01867, EC 1.3.98.1). Catalysed by dihydroorotate dehydrogenase (fumarate): pyrDI (UJ101_01334).
- Orotate + 5-Phospho-alpha-D-ribose 1-diphosphate => Orotidine 5'-phosphate. Orotidine 5'-phosphate + Diphosphate <=> Orotate + 5-Phospho-alpha-D-ribose 1-diphosphate (R01870, EC 2.4.2.10). Catalysed by uridine monophosphate synthetase: UMPS (UJ101_01335).
- Orotidine 5'-phosphate => UMP. Orotidine 5'-phosphate <=> UMP + CO2 (R00965, EC 4.1.1.23). Catalysed by uridine monophosphate synthetase: UMPS.
- L-Tyrosine => Tyramine. L-Tyrosine <=> Tyramine + CO2 (R00736, EC 4.1.1.25). Catalysed by tyrosine decarboxylase / aspartate 1-decarboxylase: mfnA|adc.
- 8-Amino-7-(carboxyamino)nonanoate => Dethiobiotin. 8-Amino-7-(carboxyamino)nonanoate + ATP <=> Dethiobiotin + ADP + Orthophosphate (R12934, EC 6.3.3.3). Catalysed by dethiobiotin synthetase: bioD.
- gamma-L-Glutamyl-L-cysteine => Glutathione. ATP + gamma-L-Glutamyl-L-cysteine + Glycine <=> ADP + Orthophosphate + Glutathione (R00497, EC 6.3.2.3). Catalysed by glutathione synthase: gshB|GSS (UJ101_00120).
- Chorismate => 4-Amino-4-deoxychorismate. Chorismate + L-Glutamine <=> 4-Amino-4-deoxychorismate + L-Glutamate (R01716, EC 2.6.1.85). Catalysed by para-aminobenzoate synthetase component I: pabB (UJ101_02603).
- Phylloquinone => Phylloquinol. Phylloquinone + NADH + H+ <=> Phylloquinol + NAD+ (R03816, EC 1.6.5.2). Catalysed by NAD(P)H dehydrogenase (quinone): qorB (UJ101_02434).
- GTP => 7,8-Dihydroneopterin 3'-triphosphate. GTP + H2O <=> 7,8-Dihydroneopterin 3'-triphosphate + Formate (R00424, EC 3.5.4.16). Catalysed by GTP cyclohydrolase IA: GCH1|folE (UJ101_01206).
- 7,8-Dihydroneopterin 3'-triphosphate => 6-Pyruvoyltetrahydropterin. 7,8-Dihydroneopterin 3'-triphosphate <=> 6-Pyruvoyltetrahydropterin + Triphosphate (R04286, EC 4.2.3.12). Catalysed by 6-pyruvoyltetrahydropterin/6-carboxytetrahydropterin synthase: queD|ptpS|PTS (UJ101_01306), UJ101_01495.
- 4-Methyl-5-(2-phosphooxyethyl)thiazole + 4-Amino-5-hydroxymethyl-2-methylpyrimidine diphosphate => Thiamin monophosphate. 4-Amino-5-hydroxymethyl-2-methylpyrimidine diphosphate + 4-Methyl-5-(2-phosphooxyethyl)thiazole <=> Diphosphate + Thiamin monophosphate (R03223, EC 2.5.1.3). Catalysed by thiamine-phosphate pyrophosphorylase: thiE, UJ101_02706.
- Menaquinone => Menaquinol. Menaquinone + H+ + NADH <=> Menaquinol + NAD+ (R02964, EC 1.6.5.2). Catalysed by NAD(P)H dehydrogenase (quinone): qorB.
- NAD+ => NADP+. ATP + NAD+ <=> ADP + NADP+ (R00104, EC 2.7.1.23). Catalysed by NAD+ kinase: ppnK|NADK (UJ101_00932).
- Dihydrofolate <=> Folate. Dihydrofolate + NAD+ <=> Folate + NADH + H+ (R02235, EC 1.5.1.3). Catalysed by dihydrofolate reductase: folA.
- Folate => Tetrahydrofolate. Tetrahydrofolate + 2 NAD+ <=> Folate + 2 NADH + 2 H+ (R00937, EC 1.5.1.3). Catalysed by dihydrofolate reductase: folA.
- Tetrahydrofolate <=> THF-L-glutamate. ATP + Tetrahydrofolate + L-Glutamate <=> ADP + Orthophosphate + THF-L-glutamate (R00942, EC 6.3.2.17). Catalysed by dihydrofolate synthase / folylpolyglutamate synthase: folC.
- Folate => Tetrahydrofolate. Tetrahydrofolate + 2 NADP+ <=> Folate + 2 NADPH + 2 H+ (R00940, EC 1.5.1.3). Catalysed by dihydrofolate reductase: folA.
- Dihydrofolate <=> Folate. Dihydrofolate + NADP+ <=> Folate + NADPH + H+ (R02236, EC 1.5.1.3). Catalysed by dihydrofolate reductase: folA.
- 4-Amino-5-hydroxymethyl-2-methylpyrimidine => 4-Amino-2-methyl-5-(phosphooxymethyl)pyrimidine. ATP + 4-Amino-5-hydroxymethyl-2-methylpyrimidine <=> ADP + 4-Amino-2-methyl-5-(phosphooxymethyl)pyrimidine (R03471, EC 2.7.1.49). Catalysed by hydroxymethylpyrimidine/phosphomethylpyrimidine kinase: UJ101_02705.
- Enzyme N6-(dihydrolipoyl)lysine <=> Enzyme N6-(lipoyl)lysine. Enzyme N6-(dihydrolipoyl)lysine + NAD+ <=> Enzyme N6-(lipoyl)lysine + NADH + H+ (R07618, EC 1.8.1.4). Catalysed by dihydrolipoyl dehydrogenase: DLD|lpd|pdhD (UJ101_00399), UJ101_02540.
- L-Methionine => S-Adenosyl-L-methionine. Orthophosphate + Diphosphate + S-Adenosyl-L-methionine <=> ATP + L-Methionine + H2O (R00177, EC 2.5.1.6). Catalysed by S-adenosylmethionine synthetase: metK (UJ101_00456).
- Cob(I)alamin => Cobamide coenzyme. ATP + Cob(I)alamin <=> Triphosphate + Cobamide coenzyme (R01492, EC 2.5.1.17). Catalysed by cob(I)alamin adenosyltransferase: MMAB|pduO.
- 3-(4-Hydroxyphenyl)pyruvate => Homogentisate. 3-(4-Hydroxyphenyl)pyruvate + Oxygen <=> Homogentisate + CO2 (R02521, EC 1.13.11.27). Catalysed by 4-hydroxyphenylpyruvate dioxygenase: HPD|hppD (UJ101_00092).
- L-Cysteine => [Enzyme]-S-sulfanylcysteine. [Enzyme]-cysteine + L-Cysteine <=> [Enzyme]-S-sulfanylcysteine + L-Alanine (R07460, EC 2.8.1.7). Catalysed by cysteine desulfurase: iscS|NFS1 (UJ101_02581).
- 7,8-Dihydrobiopterin => Tetrahydrobiopterin. Tetrahydrobiopterin + NADP+ <=> 7,8-Dihydrobiopterin + NADPH + H+ (R11765, EC 1.5.1.3). Catalysed by dihydrofolate reductase: folA.
- THF-polyglutamate <=> THF-polyglutamate. ATP + THF-polyglutamate(n) + L-Glutamate <=> ADP + Orthophosphate + THF-polyglutamate(n+1) (R04241, EC 6.3.2.17). Catalysed by dihydrofolate synthase / folylpolyglutamate synthase: folC.

Modules complete in this genome
- Adenine ribonucleotide biosynthesis, IMP => ADP,ATP (M00049)
- Pyrimidine ribonucleotide biosynthesis, UMP => UDP/UTP,CDP/CTP (M00052)
- C1-unit interconversion, prokaryotes (M00140)
- NAD biosynthesis, aspartate => quinolinate => NAD (M00115)
- Pantothenate biosynthesis, valine/L-aspartate => pantothenate (M00119)
- Coenzyme A biosynthesis, pantothenate => CoA (M00120)
- Heme biosynthesis, plants and bacteria, glutamate => heme (M00121)
- Biotin biosynthesis, pimeloyl-ACP/CoA => biotin (M00123)
- Lipoic acid biosynthesis, plants and bacteria, octanoyl-ACP => dihydrolipoyl-E2/H (M00881)
